Riboflavin metabolism in Saccharomyces cerevisiae S288C
Subsystem of Results_151012_glucose_0.25_iMM904_NADcorrected_1127_FTHFLm (tlawrence3/Tasmanian-Devil), a genome-scale metabolic model of Saccharomyces cerevisiae S288C. It holds 4 reactions and 5 genes.
The model file names no subsystems; reactions are grouped by the subsystem or pathway that their identifiers have in BiGG, VMH, KEGG or MetaCyc, so a group may be only a fragment of its pathway.

reaction | equation | compartment | EC | gene rule | PMID
R_ACP1e: Acid phosphatase  extracellular  secreted | FMN + H2O → Phosphate + Riboflavin | extracellular space | 3.1.3.102, 3.1.3.2 | PHO5 [YBR093C] or PHO11 [YAR071W] | -
R_GTPCII: GTP cyclohydrolase II | GTP + 3 H2O → 2 5 Diamino 6 hydroxy 4 5 phosphoribosylamino pyrimidine + Formate + 2 H + Diphosphate | cytosol | - | RIB1 [YBL033C] | -
R_DROPPRy: 2 5 diamino 6 ribosylamino 4 3H  pyrimidinone 5  phosphate reductase  nadph | 2 5 Diamino 6 hydroxy 4 5 phosphoribosylamino pyrimidine + H + Nicotinamide adenine dinucleotide phosphate reduced → 2 5 diamino 6 ribitylamino 4 3H pyrimidinone 5 phosphate + NADP+ | cytosol | - | RIB7 [YBR153W] | -
R_DRTPPD: 2 5 diamino 6 ribitylamino 4 3H  pyrimidinone 5  phosphate deaminase | 2 5 diamino 6 ribitylamino 4 3H pyrimidinone 5 phosphate + H2O + H → 5 Amino 6 5 phosphoribitylamino uracil + Ammonium | cytosol | - | RIB2 [YOL066C] | -

Genes: PHO5, PHO11, RIB7, RIB2, RIB1